One subsystem of Eggerthella lenta A2 (maitevs/proyecto_redes), a genome-scale metabolic model of Eggerthella lenta: 3 reactions and 12 genes.
The model file names no subsystems; reactions are grouped by the subsystem or pathway that their identifiers have in BiGG, VMH, KEGG or MetaCyc, so a group may be only a fragment of its pathway.

- (S)-2-Acetolactate + Thiamine diphosphate ⇌ Hydroxy ethyl Thiamin diphosphate + Pyruvate in the cytosol. 2-Acetolactate pyruvate-lyase (carboxylating) (EC 2.2.1.6), encoded by (Eggerthella_lenta_A2_CDS_1763 or Eggerthella_lenta_A2_CDS_1763_CDS) and (Eggerthella_lenta_A2_CDS_1764 or Eggerthella_lenta_A2_CDS_1764_CDS).
- Glyceraldehyde 3-phosphate + L-glutamine + D-ribulose 5-phosphate(2-) → L-glutamate + H+ + 3 H2O + phosphate + Pyridoxal 5-phosphate in the cytosol. Pyridoxine biosynthesis glutamine amidotransferase, encoded by Eggerthella_lenta_A2_CDS_1029_CDS or Eggerthella_lenta_A2_CDS_1029 or Eggerthella_lenta_A2_CDS_1028 or Eggerthella_lenta_A2_CDS_1028_CDS.
- N(2)-acetyl-L-ornithine + L-glutamate ⇌ N-acetyl-L-glutamate(2-) + L-Ornithine in the cytosol. Ornithine transacetylase (EC 2.3.1.35), encoded by Eggerthella_lenta_A2_CDS_2517 or Eggerthella_lenta_A2_CDS_2517_CDS or Eggerthella_lenta_A2_CDS_101 or Eggerthella_lenta_A2_CDS_101_CDS.

Subsystem: Amino Acid Metabolism